Biosynthesis of secondary metabolites - Deinococcus maricopensis (part 2 of 3)
KEGG pathway dmr01110
Organism: Deinococcus maricopensis (Prokaryotes > Bacteria > Deinococcota > Deinococcus)
Genes are placed on KEGG's reference pathway by orthology. The organism may not use every step.

Shikimate pathway, phosphoenolpyruvate + erythrose-4P => chorismate (module M00022, partly present)
Step 6: Shikimate 3-phosphate <=> 5-O-(1-Carboxyvinyl)-3-phosphoshikimate. Phosphoenolpyruvate + Shikimate 3-phosphate <=> Orthophosphate + 5-O-(1-Carboxyvinyl)-3-phosphoshikimate (R03460, EC 2.5.1.19). Catalysed by 3-phosphoshikimate 1-carboxyvinyltransferase: Deima_0905.
Step 7: 5-O-(1-Carboxyvinyl)-3-phosphoshikimate <=> Chorismate. 5-O-(1-Carboxyvinyl)-3-phosphoshikimate <=> Chorismate + Orthophosphate (R01714, EC 4.2.3.5). Catalysed by chorismate synthase: Deima_1539.

Photorespiration (module M00532, partly present)
Step 1: D-Ribulose 1,5-bisphosphate <=> 2-Phosphoglycolate + 3-Phospho-D-glycerate. Reaction R03140. No gene is listed for this step.
Step 2: 2-Phosphoglycolate <=> Glycolate. 2-Phosphoglycolate + H2O <=> Glycolate + Orthophosphate (R01334, EC 3.1.3.18). Catalysed by phosphoglycolate phosphatase: Deima_2147.
Step 3: Glycolate + Oxygen <=> Glyoxylate + Hydrogen peroxide. Reaction R00475. No gene is listed for this step.
Step 4: Hydrogen peroxide <=> Oxygen. 2 Hydrogen peroxide <=> Oxygen + 2 H2O (R00009, EC 1.11.1.6). Catalysed by catalase: Deima_0666.
Step 5: From the product of step 3: Glyoxylate + L-Glutamate <=> 2-Oxoglutarate + Glycine. Glycine + 2-Oxoglutarate <=> Glyoxylate + L-Glutamate (R00372, EC 2.6.1.44, 2.6.1.-). Catalysed by alanine-glyoxylate transaminase / serine-glyoxylate transaminase / serine-pyruvate transaminase: Deima_1844; 2-aminoadipate transaminase: Deima_0046.
- Alternative to step 5: Glyoxylate => Glycine. L-Alanine + Glyoxylate <=> Pyruvate + Glycine (R00369, EC 2.6.1.44, 2.6.1.-). Catalysed by alanine-glyoxylate transaminase / serine-glyoxylate transaminase / serine-pyruvate transaminase: Deima_1844; 2-aminoadipate transaminase: Deima_0046.
Step 6: Glycine <=> L-Serine. 5,10-Methylenetetrahydrofolate + Glycine + H2O <=> Tetrahydrofolate + L-Serine (R00945, EC 2.1.2.1). Catalysed by glycine hydroxymethyltransferase: Deima_2426.
Step 7: L-Serine + Glyoxylate <=> Hydroxypyruvate + Glycine (R00588, EC 2.6.1.45). Catalysed by alanine-glyoxylate transaminase / serine-glyoxylate transaminase / serine-pyruvate transaminase: Deima_1844.
Step 8: Hydroxypyruvate <=> D-Glycerate. Reaction R01388 or R01392. No gene is listed for this step.
Step 9: D-Glycerate <=> 3-Phospho-D-glycerate. Reaction R01514. No gene is listed for this step.
Step 10: From the product of step 7: Glycine <=> Ammonia. Glycine + Tetrahydrofolate + NAD+ <=> 5,10-Methylenetetrahydrofolate + Ammonia + CO2 + NADH + H+ (R01221, EC 1.4.1.27). Catalysed by glycine cleavage system P protein (glycine dehydrogenase): Deima_1000; dihydrolipoyl dehydrogenase: Deima_0504, Deima_2793; glycine cleavage system T protein (aminomethyltransferase): Deima_1002; glycine cleavage system H protein: Deima_1001.

Ornithine-ammonia cycle (module M00978, partly present)
Step 1: Ammonia <=> L-Glutamine. ATP + L-Glutamate + Ammonia <=> ADP + Orthophosphate + L-Glutamine (R00253, EC 6.3.1.2). Catalysed by glutamine synthetase: Deima_2405, Deima_2406.
Step 2: L-Glutamine <=> Carbamoyl phosphate. 2 ATP + L-Glutamine + HCO3- + H2O <=> 2 ADP + Orthophosphate + L-Glutamate + Carbamoyl phosphate (R00575, EC 6.3.5.5). Catalysed by carbamoyl-phosphate synthase large subunit: Deima_0945; carbamoyl-phosphate synthase small subunit: Deima_0951.
Step 3: Carbamoyl phosphate <=> L-Citrulline. Carbamoyl phosphate + L-Ornithine <=> Orthophosphate + L-Citrulline (R01398, EC 2.1.3.3). Catalysed by ornithine carbamoyltransferase: Deima_2684.
Step 4: L-Citrulline <=> N-(L-Arginino)succinate. ATP + L-Citrulline + L-Aspartate <=> AMP + Diphosphate + N-(L-Arginino)succinate (R01954, EC 6.3.4.5). Catalysed by argininosuccinate synthase: Deima_0946.
Step 5: N-(L-Arginino)succinate <=> L-Arginine. N-(L-Arginino)succinate <=> Fumarate + L-Arginine (R01086, EC 4.3.2.1). Catalysed by argininosuccinate lyase: Deima_0948.
Step 6: L-Arginine <=> CO2 + Ammonia. Reaction R13308. No gene is listed for this step.

Pantothenate biosynthesis, valine/L-aspartate => pantothenate (module M00119, partly present)
Step 1: L-Valine <=> 3-Methyl-2-oxobutanoic acid. Reaction R01214 (Deima_0375), as in step 5 of module M00019.
Step 2: 3-Methyl-2-oxobutanoic acid <=> 2-Dehydropantoate. 5,10-Methylenetetrahydrofolate + 3-Methyl-2-oxobutanoic acid + H2O <=> Tetrahydrofolate + 2-Dehydropantoate (R01226, EC 2.1.2.11). Catalysed by 3-methyl-2-oxobutanoate hydroxymethyltransferase: Deima_0969.
Step 3: 2-Dehydropantoate <=> (R)-Pantoate. Reaction R02472. No gene is listed for this step.
Step 4: New starting compound: L-Aspartate <=> beta-Alanine. L-Aspartate <=> beta-Alanine + CO2 (R00489, EC 4.1.1.11). Catalysed by aspartate 1-decarboxylase: Deima_1675.
Step 5: (R)-Pantoate + beta-Alanine <=> Pantothenate. ATP + (R)-Pantoate + beta-Alanine <=> AMP + Diphosphate + Pantothenate (R02473, EC 6.3.2.1). Catalysed by pantoate--beta-alanine ligase: Deima_2609.

Zeaxanthin biosynthesis, lycopene => beta-carotene => zeaxanthin (module M01045, partly present)
Step 1: Lycopene <=> gamma-Carotene (R05341, EC 5.5.1.19). Catalysed by lycopene beta-cyclase: Deima_1579; lycopene beta-cyclase: Deima_3262.
Step 2: gamma-Carotene <=> beta-Carotene (R03824, EC 5.5.1.19). Catalysed by lycopene beta-cyclase: Deima_1579; lycopene beta-cyclase: Deima_3262.
Step 3: beta-Carotene <=> beta-Cryptoxanthin. Reaction R07558. No gene is listed for this step.
Step 4: beta-Cryptoxanthin <=> Zeaxanthin. Reaction R07559. No gene is listed for this step.

Further reactions
- 7,9,12-Octaketide intermediate 3 <=> Octaketide bicyclic intermediate. 7,9,12-Octaketide intermediate 3 <=> Octaketide bicyclic intermediate + H2O (R09305, EC 4.-.-.-). Catalysed by cyclase: Deima_1903.
- 3-Oxo-OPC8-CoA <=> OPC6-CoA. OPC6-CoA + Acetyl-CoA <=> CoA + 3-Oxo-OPC8-CoA (R07891, EC 2.3.1.16). Catalysed by acetyl-CoA acyltransferase: Deima_2295.
- 3-Oxo-OPC6-CoA <=> OPC4-CoA. OPC4-CoA + Acetyl-CoA <=> CoA + 3-Oxo-OPC6-CoA (R07895, EC 2.3.1.16). Catalysed by acetyl-CoA acyltransferase: Deima_2295.
- 3-Oxo-OPC4-CoA <=> (+)-7-Isojasmonic acid CoA. (+)-7-Isojasmonic acid CoA + Acetyl-CoA <=> CoA + 3-Oxo-OPC4-CoA (R07899, EC 2.3.1.16). Catalysed by acetyl-CoA acyltransferase: Deima_2295.
- Acetyl-CoA <=> Acetoacetyl-CoA. 2 Acetyl-CoA <=> CoA + Acetoacetyl-CoA (R00238, EC 2.3.1.16, 2.3.1.9). Catalysed by acetyl-CoA C-acetyltransferase: Deima_0537, Deima_1183, Deima_1449; acetyl-CoA acyltransferase: Deima_2295.
- trans-Anhydromevalonate 5-phosphate <=> Isopentenyl phosphate. trans-Anhydromevalonate 5-phosphate <=> Isopentenyl phosphate + CO2 (R12895, EC 4.1.1.126). Catalysed by flavin prenyltransferase: Deima_1050.
- 5-Methylphenazine-1-carboxylate <=> Pyocyanine. 5-Methylphenazine-1-carboxylate + NADH + Oxygen <=> Pyocyanine + NAD+ + CO2 + H2O (R11346, EC 1.14.13.218). Catalysed by 5-methylphenazine-1-carboxylate 1-monooxygenase: Deima_0219.
- Chorismate <=> Isochorismate (R01717, EC 5.4.4.2). Catalysed by isochorismate synthase: Deima_0181.
- (1R,6R)-6-Hydroxy-2-succinylcyclohexa-2,4-diene-1-carboxylate <=> 2-Succinylbenzoate. 2-Succinylbenzoate + H2O <=> (1R,6R)-6-Hydroxy-2-succinylcyclohexa-2,4-diene-1-carboxylate (R04031, EC 4.2.1.113). Catalysed by o-succinylbenzoate synthase: Deima_3204.
- 1,4-Dihydroxy-2-naphthoyl-CoA <=> 1,4-Dihydroxy-2-naphthoate. 1,4-Dihydroxy-2-naphthoyl-CoA + H2O <=> 1,4-Dihydroxy-2-naphthoate + CoA (R07262, EC 3.1.2.28). Catalysed by 1,4-dihydroxy-2-naphthoyl-CoA hydrolase: Deima_0465.
- Demethylmenaquinol <=> Menaquinol. Demethylmenaquinol + S-Adenosyl-L-methionine <=> Menaquinol + S-Adenosyl-L-homocysteine (R09736, EC 2.1.1.163). Catalysed by demethylmenaquinone methyltransferase / 2-methoxy-6-polyprenyl-1,4-benzoquinol methylase: Deima_2856.
- 4-Hydroxybenzoate + all-trans-Polyprenyl diphosphate <=> 4-Hydroxy-3-polyprenylbenzoate. all-trans-Polyprenyl diphosphate + 4-Hydroxybenzoate <=> 4-Hydroxy-3-polyprenylbenzoate + Diphosphate (R05000, EC 2.5.1.39). Catalysed by 4-hydroxybenzoate polyprenyltransferase: Deima_0590.
- 4-Hydroxy-3-polyprenylbenzoate <=> 2-Polyprenylphenol. 2-Polyprenylphenol + CO2 <=> 4-Hydroxy-3-polyprenylbenzoate (R04985, EC 4.1.1.98). Catalysed by 4-hydroxy-3-polyprenylbenzoate decarboxylase: Deima_3103; flavin prenyltransferase: Deima_1050.
- 2-Methoxy-6-all-trans-polyprenyl-1,4-benzoquinol <=> 5-Methoxy-2-methyl-3-(all-trans-polyprenyl)benzene-1,4-diol. S-Adenosyl-L-methionine + 2-Methoxy-6-all-trans-polyprenyl-1,4-benzoquinol <=> S-Adenosyl-L-homocysteine + 5-Methoxy-2-methyl-3-(all-trans-polyprenyl)benzene-1,4-diol (R09737, EC 2.1.1.201). Catalysed by demethylmenaquinone methyltransferase / 2-methoxy-6-polyprenyl-1,4-benzoquinol methylase: Deima_2856.
- D-Fructose 6-phosphate <=> D-Mannose 6-phosphate. D-Mannose 6-phosphate <=> D-Fructose 6-phosphate (R00772, EC 5.3.1.8). Catalysed by mannose-6-phosphate isomerase: Deima_2787.
- Anthraniloyl-CoA <=> 2-Methylquinolin-4-ol. Anthraniloyl-CoA + 2 Malonyl-CoA <=> 2-Methylquinolin-4-ol + 3 CO2 + 3 CoA (R12049, EC 2.3.1.-). Catalysed by acyl carrier protein: Deima_3212.
- Indoleglycerol phosphate <=> Indole. Indoleglycerol phosphate <=> Indole + D-Glyceraldehyde 3-phosphate (R02340, EC 4.2.1.20). Catalysed by tryptophan synthase alpha chain: Deima_1849; tryptophan synthase beta chain: Deima_1850.
- L-Methionine <=> S-Adenosyl-L-methionine. Orthophosphate + Diphosphate + S-Adenosyl-L-methionine <=> ATP + L-Methionine + H2O (R00177, EC 2.5.1.6). Catalysed by S-adenosylmethionine synthetase: Deima_3245.
- meso-2,6-Diaminoheptanedioate <=> L-Lysine. meso-2,6-Diaminoheptanedioate <=> L-Lysine + CO2 (R00451, EC 4.1.1.20). Catalysed by diaminopimelate decarboxylase: Deima_2660.
- delta-Carotene <=> alpha-Carotene (R06962, EC 5.5.1.19). Catalysed by lycopene beta-cyclase: Deima_1579.
- Chorismate <=> Prephenate (R01715, EC 5.4.99.5). Catalysed by 3-deoxy-7-phosphoheptulonate synthase / chorismate mutase: Deima_1191.
- Prephenate <=> Phenylpyruvate. Prephenate <=> Phenylpyruvate + H2O + CO2 (R01373, EC 4.2.1.51). Catalysed by prephenate dehydratase: Deima_2010.
- Phenylpyruvate <=> L-Phenylalanine. L-Phenylalanine + 2-Oxoglutarate <=> Phenylpyruvate + L-Glutamate (R00694, EC 2.6.1.1, 2.6.1.9). Catalysed by aspartate aminotransferase: Deima_3079; histidinol-phosphate aminotransferase: Deima_1091, Deima_2094.
- Siroheme <=> 12,18-Didecarboxysiroheme. Siroheme <=> 12,18-Didecarboxysiroheme + 2 CO2 (R12000, EC 4.1.1.111). Catalysed by siroheme decarboxylase: Deima_3285.
- L-Arogenate <=> L-Phenylalanine. L-Arogenate <=> L-Phenylalanine + H2O + CO2 (R00691, EC 4.2.1.51). Catalysed by prephenate dehydratase: Deima_2010.
- trans,trans-Farnesyl diphosphate <=> all-trans-Octaprenyl diphosphate. trans,trans-Farnesyl diphosphate + 5 Isopentenyl diphosphate <=> all-trans-Octaprenyl diphosphate + 5 Diphosphate (R09248, EC 2.5.1.90). Catalysed by octaprenyl-diphosphate synthase: Deima_1461.
- Acyl-carrier protein + Malonyl-CoA <=> Malonyl-[acyl-carrier protein]. Malonyl-CoA + Acyl-carrier protein <=> CoA + Malonyl-[acyl-carrier protein] (R01626, EC 2.3.1.39). Catalysed by [acyl-carrier-protein] S-malonyltransferase: Deima_3214.
- Acetyl-CoA <=> Malonyl-CoA. ATP + Acetyl-CoA + HCO3- <=> ADP + Orthophosphate + Malonyl-CoA (R00742, EC 6.4.1.2). Catalysed by acetyl-CoA carboxylase, biotin carboxylase subunit: Deima_2116; acetyl-CoA carboxylase carboxyl transferase subunit alpha: Deima_0759; acetyl-CoA carboxylase carboxyl transferase subunit beta: Deima_0758.
- Acetaldehyde <=> Acetate. Acetaldehyde + NAD+ + H2O <=> Acetate + NADH + H+ (R00710, EC 1.2.1.3). Catalysed by aldehyde dehydrogenase (NAD+): Deima_1008.
- Acetate <=> Acetyl-CoA. ATP + Acetate + CoA <=> AMP + Diphosphate + Acetyl-CoA (R00235, EC 6.2.1.1). Catalysed by acetyl-CoA synthetase: Deima_0191, Deima_0297, Deima_2039.
- Propanoyl-CoA + Acetyl-CoA <=> 2-Methylacetoacetyl-CoA. Propanoyl-CoA + Acetyl-CoA <=> CoA + 2-Methylacetoacetyl-CoA (R00927, EC 2.3.1.16). Catalysed by acetyl-CoA acyltransferase: Deima_2295.
- cis-beta-D-Glucosyl-2-hydroxycinnamate <=> cis-2-Hydroxycinnamate. cis-beta-D-Glucosyl-2-hydroxycinnamate + H2O <=> cis-2-Hydroxycinnamate + D-Glucose (R04998, EC 3.2.1.21). Catalysed by beta-glucosidase: Deima_0240; beta-glucosidase: Deima_1899.
- Malonyl-CoA <=> Dodecanoyl-[acyl-carrier protein]. Malonyl-CoA + Acetyl-CoA <=> Dodecanoyl-[acyl-carrier protein] (R11671). Catalysed by 3-oxoacyl-[acyl-carrier protein] reductase: Deima_2341, Deima_3003, Deima_3213; enoyl-[acyl-carrier protein] reductase I: Deima_0025; [acyl-carrier-protein] S-malonyltransferase: Deima_3214.
- L-Aspartate <=> Oxaloacetate. L-Aspartate + 2-Oxoglutarate <=> Oxaloacetate + L-Glutamate (R00355, EC 2.6.1.1). Catalysed by aspartate aminotransferase: Deima_3079.
- Oxaloacetate <=> Phosphoenolpyruvate. ATP + Oxaloacetate <=> ADP + Phosphoenolpyruvate + CO2 (R00341, EC 4.1.1.49). Catalysed by phosphoenolpyruvate carboxykinase (ATP): Deima_1798.
- Pyruvate <=> Phosphoenolpyruvate. ATP + Pyruvate <=> ADP + Phosphoenolpyruvate (R00200, EC 2.7.1.40). Catalysed by pyruvate kinase: Deima_0004.
- Pyruvate <=> Acetyl-CoA. Pyruvate + CoA + NAD+ <=> Acetyl-CoA + CO2 + NADH + H+ (R00209, EC 1.2.1.104). Catalysed by pyruvate dehydrogenase E1 component subunit alpha: Deima_1098; pyruvate dehydrogenase E1 component subunit beta: Deima_1097; pyruvate dehydrogenase E1 component: Deima_0995; dihydrolipoyl dehydrogenase: Deima_0504, Deima_2793; pyruvate dehydrogenase E2 component (dihydrolipoyllysine-residue acetyltransferase): Deima_0994.
- 4-Coumarate <=> 4-Hydroxystyrene. 4-Coumarate <=> 4-Hydroxystyrene + CO2 (R02952, EC 4.1.1.102). Catalysed by flavin prenyltransferase: Deima_1050.
- L-Tyrosine <=> 3-(4-Hydroxyphenyl)pyruvate. L-Tyrosine + 2-Oxoglutarate <=> 3-(4-Hydroxyphenyl)pyruvate + L-Glutamate (R00734, EC 2.6.1.1, 2.6.1.9). Catalysed by aspartate aminotransferase: Deima_3079; histidinol-phosphate aminotransferase: Deima_1091, Deima_2094.
- all-trans-Neurosporene <=> beta-Zeacarotene (R04801, EC 5.5.1.19). Catalysed by lycopene beta-cyclase: Deima_1579.
- Isopentenyl diphosphate + Geranyl diphosphate <=> 2-cis,6-trans-Farnesyl diphosphate. Geranyl diphosphate + Isopentenyl diphosphate <=> 2-cis,6-trans-Farnesyl diphosphate + Diphosphate (R08528, EC 2.5.1.68). Catalysed by short-chain Z-isoprenyl diphosphate synthase: Deima_0476.
- Dimethylallyl diphosphate <=> tRNA containing 6-isopentenyladenosine. Dimethylallyl diphosphate + tRNA adenine <=> Diphosphate + tRNA containing 6-isopentenyladenosine (R01122, EC 2.5.1.75). Catalysed by tRNA dimethylallyltransferase: Deima_1889.
- Dimethylallyl diphosphate <=> 1-Hydroxy-2-methyl-2-butenyl 4-diphosphate. Dimethylallyl diphosphate + 2 Oxidized ferredoxin + H2O <=> 1-Hydroxy-2-methyl-2-butenyl 4-diphosphate + 2 Reduced ferredoxin + 2 H+ (R08210, EC 1.17.7.4). Catalysed by 4-hydroxy-3-methylbut-2-en-1-yl diphosphate reductase: Deima_2553.
- Chorismate <=> 3-[(1-Carboxyvinyl)oxy]benzoate. Chorismate <=> 3-[(1-Carboxyvinyl)oxy]benzoate + H2O (R10666, EC 4.2.1.151). Catalysed by chorismate dehydratase: Deima_2580.
- 3-[(1-Carboxyvinyl)oxy]benzoate <=> 6-Amino-6-deoxyfutalosine. S-Adenosyl-L-methionine + 3-[(1-Carboxyvinyl)oxy]benzoate + H2O <=> 6-Amino-6-deoxyfutalosine + L-Methionine + HCO3- (R10667, EC 2.5.1.120). Catalysed by aminodeoxyfutalosine synthase: Deima_2581.
- Dehypoxanthine futalosine <=> Cyclic dehypoxanthine futalosine. Dehypoxanthine futalosine + S-Adenosyl-L-methionine <=> Cyclic dehypoxanthine futalosine + 5'-Deoxyadenosine + L-Methionine (R08588, EC 1.21.98.1). Catalysed by cyclic dehypoxanthinyl futalosine synthase: Deima_1144.
- Cyclic dehypoxanthine futalosine <=> 1,4-Dihydroxy-6-naphthoate. Cyclic dehypoxanthine futalosine <=> 1,4-Dihydroxy-6-naphthoate + Glycerone (R08589, EC 4.1.99.29). Catalysed by 5,8-dihydroxy-2-naphthoate synthase: Deima_1212.
- Menaquinone <=> Menaquinol. Menaquinone + H+ + NADH <=> Menaquinol + NAD+ (R02964, EC 1.6.5.2). Catalysed by NAD(P)H dehydrogenase (quinone): Deima_1246; NAD(P)H dehydrogenase (quinone): Deima_0083, Deima_0296.
- 6-Amino-6-deoxyfutalosine <=> Futalosine. 6-Amino-6-deoxyfutalosine + H2O <=> Futalosine + Ammonia (R10695, EC 3.5.4.40). Catalysed by aminodeoxyfutalosine deaminase: Deima_1472.
- Futalosine <=> Dehypoxanthine futalosine. Futalosine + H2O <=> Dehypoxanthine futalosine + Hypoxanthine (R08587, EC 3.2.2.26). Catalysed by futalosine hydrolase: Deima_0691.
- Phenazine-1-carboxylate <=> 1-Hydroxyphenazine. Phenazine-1-carboxylate + NADH + Oxygen + H+ <=> 1-Hydroxyphenazine + NAD+ + CO2 + H2O (R11578, EC 1.14.13.218). Catalysed by 5-methylphenazine-1-carboxylate 1-monooxygenase: Deima_0219.
- Isochorismate <=> (2S,3S)-2,3-Dihydro-2,3-dihydroxybenzoate. Isochorismate + H2O <=> (2S,3S)-2,3-Dihydro-2,3-dihydroxybenzoate + Pyruvate (R03037, EC 3.3.2.1). Catalysed by bifunctional isochorismate lyase / aryl carrier protein: Deima_0183.
- (2S,3S)-2,3-Dihydro-2,3-dihydroxybenzoate <=> 2,3-Dihydroxybenzoate. (2S,3S)-2,3-Dihydro-2,3-dihydroxybenzoate + NAD+ <=> 2,3-Dihydroxybenzoate + NADH + H+ (R01505, EC 1.3.1.28). Catalysed by 2,3-dihydro-2,3-dihydroxybenzoate dehydrogenase: Deima_0185.
- 2,3-Dihydroxybenzoate <=> Enterochelin. 6 ATP + 3 2,3-Dihydroxybenzoate + 3 L-Serine <=> Enterochelin + 6 AMP + 6 Diphosphate (R07644, EC 6.3.2.14). Catalysed by bifunctional isochorismate lyase / aryl carrier protein: Deima_0183; 2,3-dihydroxybenzoate---[aryl-carrier protein] ligase: Deima_0182; L-serine---[L-seryl-carrier protein] ligase: Deima_0184.
- Phylloquinol <=> Phylloquinone. Phylloquinone + NADH + H+ <=> Phylloquinol + NAD+ (R03816, EC 1.6.5.2). Catalysed by NAD(P)H dehydrogenase (quinone): Deima_1246; NAD(P)H dehydrogenase (quinone): Deima_0083, Deima_0296.
- Diacetyl <=> (S)-Acetoin. Diacetyl + NADH + H+ <=> (S)-Acetoin + NAD+ (R09078, EC 1.1.1.304). Catalysed by meso-butanediol dehydrogenase / (S,S)-butanediol dehydrogenase / diacetyl reductase: Deima_0918.
- L-Valine <=> 3-Methyl-2-oxobutanoic acid. L-Valine + H2O + NAD+ <=> 3-Methyl-2-oxobutanoic acid + Ammonia + NADH + H+ (R01434, EC 1.4.1.9). Catalysed by leucine dehydrogenase: Deima_0460.
- L-Isoleucine <=> (S)-3-Methyl-2-oxopentanoic acid. L-Isoleucine + NAD+ + H2O <=> (S)-3-Methyl-2-oxopentanoic acid + Ammonia + NADH + H+ (R02196, EC 1.4.1.9). Catalysed by leucine dehydrogenase: Deima_0460.
- 2-Oxoglutarate <=> (R)-2-Hydroxybutane-1,2,4-tricarboxylate. Acetyl-CoA + H2O + 2-Oxoglutarate <=> (R)-2-Hydroxybutane-1,2,4-tricarboxylate + CoA (R00271, EC 2.3.3.14). Catalysed by homocitrate synthase: Deima_1358.
- (R)-2-Hydroxybutane-1,2,4-tricarboxylate <=> (Z)-But-1-ene-1,2,4-tricarboxylate. (R)-2-Hydroxybutane-1,2,4-tricarboxylate <=> (Z)-But-1-ene-1,2,4-tricarboxylate + H2O (R03444, EC 4.2.1.114). Catalysed by methanogen homoaconitase large subunit: Deima_1355; methanogen homoaconitase small subunit: Deima_1353.
- 2-Oxoglutarate <=> Succinyl-CoA. 2-Oxoglutarate + CoA + NAD+ <=> Succinyl-CoA + CO2 + NADH + H+ (R08549, EC 1.2.1.105). Catalysed by 2-oxoglutarate dehydrogenase E1 component: Deima_2789; dihydrolipoyl dehydrogenase: Deima_0504, Deima_2793; 2-oxoglutarate dehydrogenase E2 component (dihydrolipoamide succinyltransferase): Deima_2790.
- L-Glutamate <=> 2-Oxoglutarate. 2 L-Glutamate + NADP+ <=> L-Glutamine + 2-Oxoglutarate + NADPH + H+ (R00114, EC 1.4.1.13). Catalysed by glutamate synthase (NADPH) large chain: Deima_1959.
- L-Glutamate <=> L-Glutamyl 5-phosphate. ATP + L-Glutamate <=> ADP + L-Glutamyl 5-phosphate (R00239, EC 2.7.2.11). Catalysed by glutamate 5-kinase: Deima_2366.
- L-Glutamate <=> N-Acetyl-L-glutamate. Acetyl-CoA + L-Glutamate <=> CoA + N-Acetyl-L-glutamate (R00259, EC 2.3.1.1). Catalysed by amino-acid N-acetyltransferase: Deima_0950; glutamate N-acetyltransferase / amino-acid N-acetyltransferase: Deima_2690.
- N-Acetyl-L-glutamate <=> N-Acetyl-L-glutamate 5-phosphate. ATP + N-Acetyl-L-glutamate <=> ADP + N-Acetyl-L-glutamate 5-phosphate (R02649, EC 2.7.2.8). Catalysed by acetylglutamate kinase: Deima_0725.
- Protoporphyrin <=> Magnesium protoporphyrin. ATP + Protoporphyrin + Magnesium cation + H2O <=> ADP + Orthophosphate + Magnesium protoporphyrin + 2 H+ (R03877, EC 6.6.1.1). Catalysed by magnesium chelatase subunit D: Deima_0210; magnesium chelatase subunit I: Deima_3057.
- Heme <=> Heme O. Heme + H2O + trans,trans-Farnesyl diphosphate <=> Heme O + Diphosphate (R07411, EC 2.5.1.141). Catalysed by heme o synthase: Deima_0966.
- Heme O <=> Heme A. Heme O + H2O + 2 Acceptor <=> Heme A + 2 Reduced acceptor (R07412, EC 1.17.99.9). Catalysed by heme a synthase: Deima_0967.
- 3-Phospho-D-glycerate <=> 3-Phospho-D-glyceroyl phosphate. ATP + 3-Phospho-D-glycerate <=> ADP + 3-Phospho-D-glyceroyl phosphate (R01512, EC 2.7.2.3). Catalysed by phosphoglycerate kinase: Deima_1819.
- 3-Phospho-D-glycerate <=> 3-Phosphonooxypyruvate. 3-Phospho-D-glycerate + NAD+ <=> 3-Phosphonooxypyruvate + NADH + H+ (R01513, EC 1.1.1.95). Catalysed by D-3-phosphoglycerate dehydrogenase / 2-oxoglutarate reductase: Deima_2230.
- L-Serine <=> Pyruvate. L-Serine <=> Pyruvate + Ammonia (R00220, EC 4.3.1.17, 4.3.1.19). Catalysed by L-serine dehydratase: Deima_1577, Deima_1578; threonine dehydratase: Deima_3102.
- L-Cystathionine <=> L-Homocysteine. L-Cystathionine + H2O <=> L-Homocysteine + Ammonia + Pyruvate (R01286, EC 4.4.1.13). Catalysed by cysteine-S-conjugate beta-lyase: Deima_1374.
- L-Homocysteine <=> L-Methionine. 5-Methyltetrahydrofolate + L-Homocysteine <=> Tetrahydrofolate + L-Methionine (R00946, EC 2.1.1.13). Catalysed by 5-methyltetrahydrofolate--homocysteine methyltransferase: Deima_1939.
- 2-(2'-Methylthio)ethylmalic acid <=> 3-(2'-Methylthio)ethylmalic acid (R08620, EC 4.2.1.170). Catalysed by 3-isopropylmalate/(R)-2-methylmalate dehydratase large subunit: Deima_1518.
- 2-Oxo-5-methylthiopentanoic acid <=> Homomethionine. 2-Oxo-5-methylthiopentanoic acid + L-Amino acid <=> Homomethionine + 2-Oxo acid (R08622, EC 2.6.1.-). Catalysed by branched-chain amino acid aminotransferase: Deima_0375.
- 2-Phospho-D-glycerate <=> Phosphoenolpyruvate. 2-Phospho-D-glycerate <=> Phosphoenolpyruvate + H2O (R00658, EC 4.2.1.11). Catalysed by enolase 1/2/3: Deima_0003.
- 2-Phospho-D-glycerate <=> 3-Phospho-D-glycerate (R01518, EC 5.4.2.11, 5.4.2.12). Catalysed by 2,3-bisphosphoglycerate-dependent phosphoglycerate mutase: Deima_1195; 2,3-bisphosphoglycerate-independent phosphoglycerate mutase: Deima_0057.
- Ammonia <=> L-Glutamine. L-Glutamine + H2O <=> L-Glutamate + Ammonia (R00256, EC 3.5.1.2, 6.3.5.5). Catalysed by carbamoyl-phosphate synthase large subunit: Deima_0945; carbamoyl-phosphate synthase small subunit: Deima_0951; phosphoribosylformylglycinamidine synthase subunit PurQ / glutaminase: Deima_2777.
- L-Proline <=> (S)-1-Pyrroline-5-carboxylate. L-Proline + NAD+ <=> (S)-1-Pyrroline-5-carboxylate + NADH + H+ (R01248, EC 1.5.1.2). Catalysed by pyrroline-5-carboxylate reductase: Deima_2639.
- L-Proline <=> (S)-1-Pyrroline-5-carboxylate. L-Proline + NADP+ <=> (S)-1-Pyrroline-5-carboxylate + NADPH + H+ (R01251, EC 1.5.1.2). Catalysed by pyrroline-5-carboxylate reductase: Deima_2639.
- L-Proline <=> (S)-1-Pyrroline-5-carboxylate. L-Proline + Quinone <=> (S)-1-Pyrroline-5-carboxylate + Hydroquinone (R01253, EC 1.5.5.2). Catalysed by proline dehydrogenase: Deima_1365.
- ATP + Glycerol <=> ADP + sn-Glycerol 3-phosphate (R00847, EC 2.7.1.30). Catalysed by glycerol kinase: Deima_0676.
- Links 1-Acylglycerol and Glycerol. 1-Acylglycerol + H2O <=> Glycerol + Fatty acid (R01351, EC 3.1.1.23). Catalysed by acylglycerol lipase: Deima_1801.
- Links D-Glyceraldehyde and D-Glycerate. D-Glyceraldehyde + NAD+ + H2O <=> D-Glycerate + NADH + H+ (R01752, EC 1.2.1.3). Catalysed by aldehyde dehydrogenase (NAD+): Deima_1008.
- Links Triacylglycerol and 1,2-Diacyl-sn-glycerol. Triacylglycerol + H2O <=> 1,2-Diacyl-sn-glycerol + Fatty acid (R02250, EC 3.1.1.3). Catalysed by triacylglycerol lipase: Deima_1484.
- Phosphatidylserine <=> Phosphatidylethanolamine. Phosphatidylserine <=> Phosphatidylethanolamine + CO2 (R02055, EC 4.1.1.65). Catalysed by phosphatidylserine decarboxylase: Deima_1548.
- Phosphatidate <=> CDP-diacylglycerol. CTP + Phosphatidate <=> Diphosphate + CDP-diacylglycerol (R01799, EC 2.7.7.41). Catalysed by phosphatidate cytidylyltransferase: Deima_2645.
